# Cardiolipin Biosynthesis CL(10:0/10:0/i-18:0/i-21:0) (SMP0175826, PW177518)

Organism: Homo sapiens
Category: Metabolic

## Reactions among these elements
1. Dihydroxyacetone phosphate + NADH => Glycerol 3-phosphate + NAD; catalysed by Glycerol-3-phosphate dehydrogenase [NAD(+)], cytoplasmic (GPD1)
2. Decanoyl-CoA + Glycerol 3-phosphate => Coenzyme A + LysoPA(10:0/0:0); catalysed by Glycerol-3-phosphate acyltransferase (GPAM), glycerol-3-phosphate acyltransferase
3. LysoPA(10:0/0:0) + Decanoyl-CoA => Coenzyme A + PA(10:0/10:0); catalysed by 1-Acyl-sn-glycerol-3-phosphate acyltransferase epsilon

## Proteins
Glycerol-3-phosphate dehydrogenase [NAD(+)], cytoplasmic (GPD1, P21695); 1-Acyl-sn-glycerol-3-phosphate acyltransferase epsilon (AGPAT5, Q9NUQ2); Phosphatidate cytidylyltransferase 2 (CDS2, O95674); CDP-diacylglycerol--glycerol-3-phosphate 3-phosphatidyltransferase, mitochondrial (PGS1, Q32NB8); Phosphatidylglycerophosphatase and protein-tyrosine phosphatase 1 (PTPMT1, Q8WUK0); Cardiolipin synthase (CRLS1, Q9UJA2); Glycerol-3-phosphate acyltransferase

## Genes in the diagram
GPAM

## Metabolites
CDP-DG(10:0/10:0); CDP-DG(i-18:0/i-21:0); Coenzyme A; Cytidine monophosphate; Cytidine triphosphate; Decanoyl-CoA; Dihydroxyacetone phosphate; Glycerol 3-phosphate; Hydrogen Ion; LysoPA(10:0/0:0); NAD; NADH; PA(10:0/10:0); PG(16:0/16:0); PGP(10:0/10:0); Phosphate; Pyrophosphate; Water

## Summary
Cardiolipin (CL) is an important component of the inner mitochondrial membrane where it constitutes about 20% of the total lipid composition. It is essential for the optimal function of numerous enzymes that are involved in mitochondrial energy metabolism (Wikipedia). Cardiolipin biosynthesis occurs mainly in the mitochondria, but there also exists an alternative synthesis route for CDP-diacylglycerol that takes place in the endoplasmic reticulum. This second route may supplement this pathway. All membrane-localized enzymes are coloured dark green in the image. First, dihydroxyacetone phosphate (or glycerone phosphate) from glycolysis is used by the cytosolic enzyme glycerol-3-phosphate dehydrogenase [NAD(+)] to synthesize sn-glycerol 3-phosphate. Second, the mitochondrial outer membrane enzyme glycerol-3-phosphate acyltransferase esterifies an acyl-group to the sn-1 position of sn-glycerol 3-phosphate to form 1-acyl-sn-glycerol 3-phosphate (lysophosphatidic acid or LPA). Third, the enzyme 1-acyl-sn-glycerol-3-phosphate acyltransferase converts LPA into phosphatidic acid (PA or 1,2-diacyl-sn-glycerol 3-phosphate) by esterifying an acyl-group to the sn-2 position of the glycerol backbone. PA is then transferred to the inner mitochondrial membrane to continue cardiolipin synthesis. Fourth, magnesium-dependent phosphatidate cytidylyltransferase catalyzes the conversion of PA into CDP-diacylglycerol. Fifth, CDP-diacylglycerol--glycerol-3-phosphate 3-phosphatidyltransferase synthesizes phosphatidylglycerophosphate (PGP). Sixth, phosphatidylglycerophosphatase and protein-tyrosine phosphatase dephosphorylates PGP to form phosphatidylglycerol (PG). Last, cardiolipin synthase catalyzes the synthesis of cardiolipin by transferring a phosphatidyl group from a second CDP-diacylglycerol to PG. It requires a divalent metal cation cofactor.

## References
PMID 16678169, PMID 21173190, PMID 22409430, PMID 18238778, PMID 16460752, PMID 24549054, PMID 7772607, PMID 14702039, PMID 17974005